Degradation of aromatic compounds - Nocardia asteroides
KEGG pathway nad01220
Organism: Nocardia asteroides (Prokaryotes > Bacteria > Actinomycetota > Nocardia)
The steps and any description are KEGG's general ones. This genome's genes are matched to them by orthology.
Class: Pathway map

Trans-cinnamate degradation, trans-cinnamate => acetyl-CoA (module M00545, partly present)
1) trans-Cinnamate => cis-3-(3-Carboxyethenyl)-3,5-cyclohexadiene-1,2-diol. trans-Cinnamate + Oxygen + NADH + H+ <=> cis-3-(3-Carboxyethenyl)-3,5-cyclohexadiene-1,2-diol + NAD+ (R06783, EC 1.14.12.19). Catalysed by 3-phenylpropionate/trans-cinnamate dioxygenase ferredoxin reductase component: andAa (NCTC11293_02304), bedA (NCTC11293_03695), camA (NCTC11293_04710).
2) cis-3-(3-Carboxyethenyl)-3,5-cyclohexadiene-1,2-diol => trans-2,3-Dihydroxycinnamate. Reaction R06785. No gene is listed for this step.
3) From the substrate of step 1: trans-Cinnamate => trans-3-Hydroxycinnamate. Reaction R06781. No gene is listed for this step.
4) trans-3-Hydroxycinnamate => trans-2,3-Dihydroxycinnamate. trans-3-Hydroxycinnamate + Oxygen + NADH + H+ <=> trans-2,3-Dihydroxycinnamate + H2O + NAD+ (R06787, EC 1.14.13.127). Catalysed by 3-(3-hydroxy-phenyl)propionate hydroxylase: mhpA (NCTC11293_04254).
5) trans-2,3-Dihydroxycinnamate => 2-Hydroxy-6-ketononatrienedioate. Reaction R06788. No gene is listed for this step.
6) 2-Hydroxy-6-ketononatrienedioate => 2-Hydroxy-2,4-pentadienoate. Reaction R06789. No gene is listed for this step.
7) 2-Hydroxy-2,4-pentadienoate => 4-Hydroxy-2-oxopentanoate. 2-Hydroxy-2,4-pentadienoate + H2O <=> 4-Hydroxy-2-oxopentanoate (R02601, EC 4.2.1.80). Catalysed by 2-keto-4-pentenoate hydratase: mhpD_1 (NCTC11293_01235), mhpD_2 (NCTC11293_04253), mhpD_3 (NCTC11293_04413).
8) 4-Hydroxy-2-oxopentanoate => Acetaldehyde. Acetaldehyde + Pyruvate <=> 4-Hydroxy-2-oxopentanoate (R00750, EC 4.1.3.39). Catalysed by 4-hydroxy 2-oxovalerate aldolase: mhpE_1 (NCTC11293_01237), mhpE_2 (NCTC11293_04251), mhpE_3 (NCTC11293_04415).
9) Acetaldehyde => Acetyl-CoA. Acetaldehyde + CoA + NAD+ <=> Acetyl-CoA + NADH + H+ (R00228, EC 1.2.1.10). Catalysed by acetaldehyde dehydrogenase: bphJ_1 (NCTC11293_01236), mhpF (NCTC11293_04252), bphJ_2 (NCTC11293_04414).

Further reactions
- 2-Hydroxymuconate <=> gamma-Oxalocrotonate (R03966, EC 5.3.2.6). Catalysed by 4-oxalocrotonate tautomerase: NCTC11293_05158.
- 2-Hydroxy-5-methyl-cis,cis-muconate <=> 2-Oxo-5-methyl-cis-muconate (R05389, EC 5.3.2.6). Catalysed by 4-oxalocrotonate tautomerase: NCTC11293_05158.
- 4-Methylbenzyl alcohol => p-Tolualdehyde. 4-Methylbenzyl alcohol + NAD+ <=> p-Tolualdehyde + NADH + H+ (R05282, EC 1.1.1.90). Catalysed by aryl-alcohol dehydrogenase: xylB (NCTC11293_04074).
- 2-Methylbenzyl alcohol => 2-Methylbenzaldehyde. 2-Methylbenzyl alcohol + NAD+ <=> 2-Methylbenzaldehyde + NADH + H+ (R05348, EC 1.1.1.90). Catalysed by aryl-alcohol dehydrogenase: xylB.
- 3-Methylbenzyl alcohol => 3-Methylbenzaldehyde. 3-Methylbenzyl alcohol + NAD+ <=> 3-Methylbenzaldehyde + NADH + H+ (R05347, EC 1.1.1.90). Catalysed by aryl-alcohol dehydrogenase: xylB.
- 2-Oxo-2,3-dihydrofuran-5-acetate => 3-Oxoadipate. 2-Oxo-2,3-dihydrofuran-5-acetate + H2O <=> 3-Oxoadipate (R02991, EC 3.1.1.24). Catalysed by 3-oxoadipate enol-lactonase: cpo_2 (NCTC11293_01718), dehH1_2 (NCTC11293_02465).
- Benzyl alcohol => Benzaldehyde. Benzyl alcohol + NAD+ <=> Benzaldehyde + NADH + H+ (R01763, EC 1.1.1.90). Catalysed by aryl-alcohol dehydrogenase: xylB.
- 2-Carboxy-2,5-dihydro-5-oxofuran-2-acetate => 2-Oxo-2,3-dihydrofuran-5-acetate. 2-Carboxy-2,5-dihydro-5-oxofuran-2-acetate <=> 2-Oxo-2,3-dihydrofuran-5-acetate + CO2 (R03470, EC 4.1.1.44). Catalysed by 4-carboxymuconolactone decarboxylase: NCTC11293_04152.
- 4-Hydroxybenzoate => 3,4-Dihydroxybenzoate. 4-Hydroxybenzoate + Oxygen + NADPH + H+ <=> 3,4-Dihydroxybenzoate + NADP+ + H2O (R01298, EC 1.14.13.2). Catalysed by p-hydroxybenzoate 3-monooxygenase: pobA (NCTC11293_02937).
- epsilon-Caprolactone => 6-Hydroxyhexanoic acid. epsilon-Caprolactone + H2O <=> 6-Hydroxyhexanoic acid (R03751, EC 3.1.1.17, 3.1.1.83). Catalysed by gluconolactonase: NCTC11293_04383; epsilon-lactone hydrolase: mlhB_3 (NCTC11293_04103), mlhB_4 (NCTC11293_06010).
- 3,4-Dihydroxy-9,10-secoandrosta-1,3,5(10)-triene-9,17-dione => 3-Hydroxy-5,9,17-trioxo-4,5:9,10-disecoandrosta-1(10),2-dien-4-oate. 3,4-Dihydroxy-9,10-secoandrosta-1,3,5(10)-triene-9,17-dione + Oxygen <=> 3-Hydroxy-5,9,17-trioxo-4,5:9,10-disecoandrosta-1(10),2-dien-4-oate (R04597, EC 1.13.11.25). Catalysed by 3,4-dihydroxy-9,10-secoandrosta-1,3,5(10)-triene-9,17-dione 4,5-dioxygenase: hsaC_1 (NCTC11293_01245), hsaC_2 (NCTC11293_04394).
- 3-Hydroxy-5,9,17-trioxo-4,5:9,10-disecoandrosta-1(10),2-dien-4-oate => 3-[(3aS,4S,7aS)-7a-Methyl-1,5-dioxo-octahydro-1H-inden-4-yl]propanoate. 3-Hydroxy-5,9,17-trioxo-4,5:9,10-disecoandrosta-1(10),2-dien-4-oate + H2O <=> 3-[(3aS,4S,7aS)-7a-Methyl-1,5-dioxo-octahydro-1H-inden-4-yl]propanoate + (2Z,4Z)-2-Hydroxyhexa-2,4-dienoate (R09883, EC 3.7.1.17). Catalysed by 4,5:9,10-diseco-3-hydroxy-5,9,17-trioxoandrosta-1(10),2-diene-4-oate hydrolase: hsaD_2 (NCTC11293_01246), hsaD_4 (NCTC11293_04256).
- 2-Chloromaleylacetate => 2-Maleylacetate. 2-Chloromaleylacetate + NADH <=> 2-Maleylacetate + NAD+ + Cl- (R05355, EC 1.3.1.32). Catalysed by maleylacetate reductase: tfdF (NCTC11293_03316).
- (4R,7R)-4-Isopropenyl-7-methyl-2-oxo-oxepanone => (3R)-6-Hydroxy-3-isopropenyl-heptanoate. (4R,7R)-4-Isopropenyl-7-methyl-2-oxo-oxepanone + H2O <=> (3R)-6-Hydroxy-3-isopropenyl-heptanoate (R06390, EC 3.1.1.83). Catalysed by epsilon-lactone hydrolase: mlhB_3, mlhB_4.
- 3-(3-Hydroxyphenyl)propanoic acid => 3-(2,3-Dihydroxyphenyl)propanoate. 3-(3-Hydroxyphenyl)propanoic acid + Oxygen + NADH + H+ <=> 3-(2,3-Dihydroxyphenyl)propanoate + H2O + NAD+ (R06786, EC 1.14.13.127). Catalysed by 3-(3-hydroxy-phenyl)propionate hydroxylase: mhpA.
- Phenylpropanoate => cis-3-(Carboxy-ethyl)-3,5-cyclo-hexadiene-1,2-diol. Phenylpropanoate + Oxygen + NADH + H+ <=> cis-3-(Carboxy-ethyl)-3,5-cyclo-hexadiene-1,2-diol + NAD+ (R06782, EC 1.14.12.19). Catalysed by 3-phenylpropionate/trans-cinnamate dioxygenase ferredoxin reductase component: andAa, bedA, camA.
- 1-Hydroxymethylnaphthalene => 1-Naphthaldehyde. 1-Hydroxymethylnaphthalene + NAD+ <=> 1-Naphthaldehyde + NADH + H+ (R06917, EC 1.1.1.1). Catalysed by S-(hydroxymethyl)glutathione dehydrogenase / alcohol dehydrogenase: frmA (NCTC11293_02548), NCTC11293_03482, flhA (NCTC11293_04167); alcohol dehydrogenase, propanol-preferring: adh_1 (NCTC11293_03764), adh_2 (NCTC11293_04006), adhT_2 (NCTC11293_05815).
- (2-Naphthyl)methanol => 2-Naphthaldehyde. (2-Naphthyl)methanol + NAD+ <=> 2-Naphthaldehyde + NADH + H+ (R06927, EC 1.1.1.1). Catalysed by S-(hydroxymethyl)glutathione dehydrogenase / alcohol dehydrogenase: frmA, NCTC11293_03482, flhA; alcohol dehydrogenase, propanol-preferring: adh_1, adh_2, adhT_2.
- 2-Bromomaleylacetate => 2-Maleylacetate. 2-Bromomaleylacetate + NADH + H+ <=> 2-Maleylacetate + NAD+ + Bromide (R07781, EC 1.3.1.32). Catalysed by maleylacetate reductase: tfdF.
